Saccharomyces cerevisiae S288c (tkn-tub/bioelectrodynamics): Phospholipid Metabolism
Organism: Saccharomyces cerevisiae S288C
12 reactions.
The model file names no subsystems; reactions are grouped by the subsystem or pathway that their identifiers have in BiGG, VMH, KEGG or MetaCyc, so a group may be only a fragment of its pathway.

1. phospholipase B phosphatidylinositol yeast specific extracellular (AUXOSPLBP1I_SCe)
   H2O + 0.005 phosphatidyl 1D myo inositol yeast specific → 0.02 Decanoate n C100 + 0.06 Dodecanoate n C120 + 0.5 sn Glycero 3 phospho 1 inositol + H + 0.27 Hexadecanoate n C160 + 0.17 Hexadecenoate n C161 + 0.05 octadecanoate n C180 + 0.24 octadecenoate n C181 + 0.09 octadecadienoate n C182 + 0.1 tetradecanoate n C140  (extracellular space)

2. phospholipase B phosphatidylinositol yeast specific extracellular (PROTSPLBP1I_SCe)
   H2O + 0.005 phosphatidyl 1D myo inositol yeast specific → 0.02 Decanoate n C100 + 0.06 Dodecanoate n C120 + 0.5 sn Glycero 3 phospho 1 inositol + H + 0.27 Hexadecanoate n C160 + 0.17 Hexadecenoate n C161 + 0.05 octadecanoate n C180 + 0.24 octadecenoate n C181 + 0.09 octadecadienoate n C182 + 0.1 tetradecanoate n C140  (extracellular space)

3. phospholipase B phosphatidylcholine yeast specific (AUXOSPLBPC_SC)
   H2O + 0.005 Phosphatidylcholine yeast specific → 0.02 Decanoate n C100 + 0.06 Dodecanoate n C120 + 0.5 sn Glycero 3 phosphocholine + H + 0.27 Hexadecanoate n C160 + 0.17 Hexadecenoate n C161 + 0.05 octadecanoate n C180 + 0.24 octadecenoate n C181 + 0.09 octadecadienoate n C182 + 0.1 tetradecanoate n C140  (AUXOS)

4. phospholipase B phosphatidylcholine yeast specific (PROTSPLBPC_SC)
   H2O + 0.005 Phosphatidylcholine yeast specific → 0.02 Decanoate n C100 + 0.06 Dodecanoate n C120 + 0.5 sn Glycero 3 phosphocholine + H + 0.27 Hexadecanoate n C160 + 0.17 Hexadecenoate n C161 + 0.05 octadecanoate n C180 + 0.24 octadecenoate n C181 + 0.09 octadecadienoate n C182 + 0.1 tetradecanoate n C140  (PROTS)

5. phospholipase B phosphatidylcholine yeast specific extracellular (AUXOSPLBPC_SCe)
   H2O + 0.005 Phosphatidylcholine yeast specific → 0.02 Decanoate n C100 + 0.06 Dodecanoate n C120 + 0.5 sn Glycero 3 phosphocholine + H + 0.27 Hexadecanoate n C160 + 0.17 Hexadecenoate n C161 + 0.05 octadecanoate n C180 + 0.24 octadecenoate n C181 + 0.09 octadecadienoate n C182 + 0.1 tetradecanoate n C140  (extracellular space)

6. phospholipase B phosphatidylcholine yeast specific extracellular (PROTSPLBPC_SCe)
   H2O + 0.005 Phosphatidylcholine yeast specific → 0.02 Decanoate n C100 + 0.06 Dodecanoate n C120 + 0.5 sn Glycero 3 phosphocholine + H + 0.27 Hexadecanoate n C160 + 0.17 Hexadecenoate n C161 + 0.05 octadecanoate n C180 + 0.24 octadecenoate n C181 + 0.09 octadecadienoate n C182 + 0.1 tetradecanoate n C140  (extracellular space)

7. phospholipase D yeast specific (AUXOSPLD_SC)
   H2O + 0.01 Phosphatidylcholine yeast specific → Choline + H + 0.01 Phosphatidate yeast specific  (AUXOS)

8. phospholipase D yeast specific (PROTSPLD_SC)
   H2O + 0.01 Phosphatidylcholine yeast specific → Choline + H + 0.01 Phosphatidate yeast specific  (PROTS)

9. 5 diphosphoinositol 1 2 3 4 6 pentakisphosphate synthase (AUXOSPMI12346PS)
   ATP + myo Inositol hexakisphosphate → ADP + 5 Diphosphoinositol pentakisphosphate  (AUXOS)

10. 5 diphosphoinositol 1 2 3 4 6 pentakisphosphate synthase (PROTSPMI12346PS)
   ATP + myo Inositol hexakisphosphate → ADP + 5 Diphosphoinositol pentakisphosphate  (PROTS)

11. diphosphoinositol 1 3 4 6 tetrakisphosphate synthase (AUXOSPMI1346PS)
   ATP + 1D myo Inositol 1 3 4 5 6 pentakisphosphate → ADP + Diphosphoinositol tetrakisphosphate  (AUXOS)

12. diphosphoinositol 1 3 4 6 tetrakisphosphate synthase (PROTSPMI1346PS)
   ATP + 1D myo Inositol 1 3 4 5 6 pentakisphosphate → ADP + Diphosphoinositol tetrakisphosphate  (PROTS)